A KEGG organism pathway
Organism: Rippkaea orientalis PCC 8801 (Prokaryotes > Bacteria > Cyanobacteriota > Rippkaea) (part 2 of 7)
Genes are placed on KEGG's reference pathway by orthology. The organism may not use every step.

Reaction sequence 10
Step 1: D-Glyceraldehyde 3-phosphate + Pyruvate <=> 1-Deoxy-D-xylulose 5-phosphate. Pyruvate + D-Glyceraldehyde 3-phosphate <=> 1-Deoxy-D-xylulose 5-phosphate + CO2 (R05636, EC 2.2.1.7). Catalysed by 1-deoxy-D-xylulose-5-phosphate synthase: PCC8801_0471.
Step 2: 1-Deoxy-D-xylulose 5-phosphate <=> 2-C-Methyl-D-erythritol 4-phosphate. 2-C-Methyl-D-erythritol 4-phosphate + NADP+ <=> 1-Deoxy-D-xylulose 5-phosphate + NADPH + H+ (R05688, EC 1.1.1.267). Catalysed by 1-deoxy-D-xylulose-5-phosphate reductoisomerase: PCC8801_2698.
Step 3: 2-C-Methyl-D-erythritol 4-phosphate <=> 4-(Cytidine 5'-diphospho)-2-C-methyl-D-erythritol. 2-C-Methyl-D-erythritol 4-phosphate + CTP <=> 4-(Cytidine 5'-diphospho)-2-C-methyl-D-erythritol + Diphosphate (R05633, EC 2.7.7.60). Catalysed by 2-C-methyl-D-erythritol 4-phosphate cytidylyltransferase: PCC8801_4295.
Step 4: 4-(Cytidine 5'-diphospho)-2-C-methyl-D-erythritol <=> 2-Phospho-4-(cytidine 5'-diphospho)-2-C-methyl-D-erythritol. 4-(Cytidine 5'-diphospho)-2-C-methyl-D-erythritol + ATP <=> 2-Phospho-4-(cytidine 5'-diphospho)-2-C-methyl-D-erythritol + ADP (R05634, EC 2.7.1.148). Catalysed by 4-diphosphocytidyl-2-C-methyl-D-erythritol kinase: PCC8801_1003.
Step 5: 2-Phospho-4-(cytidine 5'-diphospho)-2-C-methyl-D-erythritol <=> 2-C-Methyl-D-erythritol 2,4-cyclodiphosphate. 2-Phospho-4-(cytidine 5'-diphospho)-2-C-methyl-D-erythritol <=> 2-C-Methyl-D-erythritol 2,4-cyclodiphosphate + CMP (R05637, EC 4.6.1.12). Catalysed by 2-C-methyl-D-erythritol 2,4-cyclodiphosphate synthase: PCC8801_3172.
Step 6: 2-C-Methyl-D-erythritol 2,4-cyclodiphosphate <=> 1-Hydroxy-2-methyl-2-butenyl 4-diphosphate. 2-C-Methyl-D-erythritol 2,4-cyclodiphosphate + 2 Reduced ferredoxin <=> 1-Hydroxy-2-methyl-2-butenyl 4-diphosphate + H2O + 2 Oxidized ferredoxin (R08689, EC 1.17.7.1). Catalysed by (E)-4-hydroxy-3-methylbut-2-enyl-diphosphate synthase: PCC8801_2798. Alternatively: 1-Hydroxy-2-methyl-2-butenyl 4-diphosphate + H2O + Oxidized flavodoxin <=> 2-C-Methyl-D-erythritol 2,4-cyclodiphosphate + Reduced flavodoxin (R10859, EC 1.17.7.3). Catalysed by (E)-4-hydroxy-3-methylbut-2-enyl-diphosphate synthase: PCC8801_2798.
Step 7: 1-Hydroxy-2-methyl-2-butenyl 4-diphosphate <=> Isopentenyl diphosphate. 1-Hydroxy-2-methyl-2-butenyl 4-diphosphate + 2 Reduced ferredoxin + 2 H+ <=> Isopentenyl diphosphate + 2 Oxidized ferredoxin + H2O (R05884, EC 1.17.7.4). Catalysed by 4-hydroxy-3-methylbut-2-en-1-yl diphosphate reductase: PCC8801_2610.
Step 8: Isopentenyl diphosphate <=> Dimethylallyl diphosphate (R01123, EC 5.3.3.2). Catalysed by isopentenyl-diphosphate Delta-isomerase: PCC8801_4020.

Reaction sequence 11
Step 1: L-Aspartate <=> 4-Phospho-L-aspartate. ATP + L-Aspartate <=> ADP + 4-Phospho-L-aspartate (R00480, EC 2.7.2.4). Catalysed by aspartate kinase: PCC8801_1145.
Step 2: 4-Phospho-L-aspartate <=> L-Aspartate 4-semialdehyde. L-Aspartate 4-semialdehyde + Orthophosphate + NADP+ <=> 4-Phospho-L-aspartate + NADPH + H+ (R02291, EC 1.2.1.11). Catalysed by aspartate-semialdehyde dehydrogenase: PCC8801_2926.
Step 3: L-Aspartate 4-semialdehyde <=> (2S,4S)-4-Hydroxy-2,3,4,5-tetrahydrodipicolinate. L-Aspartate 4-semialdehyde + Pyruvate <=> (2S,4S)-4-Hydroxy-2,3,4,5-tetrahydrodipicolinate + H2O (R10147, EC 4.3.3.7). Catalysed by 4-hydroxy-tetrahydrodipicolinate synthase: PCC8801_2927.
Step 4: (2S,4S)-4-Hydroxy-2,3,4,5-tetrahydrodipicolinate <=> 2,3,4,5-Tetrahydrodipicolinate. 2,3,4,5-Tetrahydrodipicolinate + NAD+ + H2O <=> (2S,4S)-4-Hydroxy-2,3,4,5-tetrahydrodipicolinate + NADH + H+ (R04198, EC 1.17.1.8). Catalysed by 4-hydroxy-tetrahydrodipicolinate reductase: PCC8801_1680. Alternatively: 2,3,4,5-Tetrahydrodipicolinate + NADP+ + H2O <=> (2S,4S)-4-Hydroxy-2,3,4,5-tetrahydrodipicolinate + NADPH + H+ (R04199, EC 1.17.1.8). Catalysed by 4-hydroxy-tetrahydrodipicolinate reductase: PCC8801_1680.
Step 5: 2,3,4,5-Tetrahydrodipicolinate <=> LL-2,6-Diaminoheptanedioate. LL-2,6-Diaminoheptanedioate + 2-Oxoglutarate <=> 2,3,4,5-Tetrahydrodipicolinate + L-Glutamate + H2O (R07613, EC 2.6.1.83). Catalysed by LL-diaminopimelate aminotransferase: PCC8801_0494, PCC8801_2238.
Step 6: LL-2,6-Diaminoheptanedioate <=> meso-2,6-Diaminoheptanedioate (R02735, EC 5.1.1.7). Catalysed by diaminopimelate epimerase: PCC8801_2326.
Step 7: meso-2,6-Diaminoheptanedioate <=> L-Lysine. meso-2,6-Diaminoheptanedioate <=> L-Lysine + CO2 (R00451, EC 4.1.1.20). Catalysed by diaminopimelate decarboxylase: PCC8801_0126.

Reaction sequence 12
Step 1: ADP <=> dADP. dADP + Thioredoxin disulfide + H2O <=> Thioredoxin + ADP (R02017, EC 1.17.4.1). Catalysed by ribonucleoside-diphosphate reductase alpha chain: PCC8801_4301; ribonucleoside-diphosphate reductase beta chain: PCC8801_4305.
Step 2: dADP <=> dATP. ATP + dADP <=> ADP + dATP (R01137, EC 2.7.4.6). Catalysed by nucleoside-diphosphate kinase: PCC8801_2188.
Step 3: New starting compound: GDP <=> dGDP. dGDP + Thioredoxin disulfide + H2O <=> GDP + Thioredoxin (R02019, EC 1.17.4.1). Catalysed by ribonucleoside-diphosphate reductase alpha chain: PCC8801_4301; ribonucleoside-diphosphate reductase beta chain: PCC8801_4305.
Step 4: dGDP <=> dGTP. ATP + dGDP <=> ADP + dGTP (R01857, EC 2.7.4.6). Catalysed by nucleoside-diphosphate kinase: PCC8801_2188.
Step 5: New starting compound: CDP <=> dCDP. dCDP + Thioredoxin disulfide + H2O <=> Thioredoxin + CDP (R02024, EC 1.17.4.1). Catalysed by ribonucleoside-diphosphate reductase alpha chain: PCC8801_4301; ribonucleoside-diphosphate reductase beta chain: PCC8801_4305.
Step 6: dCDP <=> dCTP. ATP + dCDP <=> ADP + dCTP (R02326, EC 2.7.4.6). Catalysed by nucleoside-diphosphate kinase: PCC8801_2188.
Step 7: New starting compound: UDP <=> dUDP. dUDP + Thioredoxin disulfide + H2O <=> Thioredoxin + UDP (R02018, EC 1.17.4.1). Catalysed by ribonucleoside-diphosphate reductase alpha chain: PCC8801_4301; ribonucleoside-diphosphate reductase beta chain: PCC8801_4305.
Step 8: dUDP <=> dUTP. ATP + dUDP <=> ADP + dUTP (R02331, EC 2.7.4.6). Catalysed by nucleoside-diphosphate kinase: PCC8801_2188.

Reaction sequence 13
Step 1: GTP <=> Formamidopyrimidine nucleoside triphosphate. GTP + H2O <=> Formamidopyrimidine nucleoside triphosphate (R00428, EC 3.5.4.16). Catalysed by GTP cyclohydrolase IA: PCC8801_0864, PCC8801_0912.
Step 2: Formamidopyrimidine nucleoside triphosphate <=> 2,5-Diaminopyrimidine nucleoside triphosphate. Formamidopyrimidine nucleoside triphosphate + H2O <=> 2,5-Diaminopyrimidine nucleoside triphosphate + Formate (R05046, EC 3.5.4.16). Catalysed by GTP cyclohydrolase IA: PCC8801_0864, PCC8801_0912.
Step 3: 2,5-Diaminopyrimidine nucleoside triphosphate <=> 2,5-Diamino-6-(5'-triphosphoryl-3',4'-trihydroxy-2'-oxopentyl)-amino-4-oxopyrimidine (R05048, EC 3.5.4.16). Catalysed by GTP cyclohydrolase IA: PCC8801_0864, PCC8801_0912.
Step 4: 2,5-Diamino-6-(5'-triphosphoryl-3',4'-trihydroxy-2'-oxopentyl)-amino-4-oxopyrimidine <=> 7,8-Dihydroneopterin 3'-triphosphate. 7,8-Dihydroneopterin 3'-triphosphate + H2O <=> 2,5-Diamino-6-(5'-triphosphoryl-3',4'-trihydroxy-2'-oxopentyl)-amino-4-oxopyrimidine (R04639, EC 3.5.4.16). Catalysed by GTP cyclohydrolase IA: PCC8801_0864, PCC8801_0912.
Step 5: 7,8-Dihydroneopterin 3'-triphosphate <=> 6-Carboxy-5,6,7,8-tetrahydropterin. 7,8-Dihydroneopterin 3'-triphosphate + H2O <=> 6-Carboxy-5,6,7,8-tetrahydropterin + Acetaldehyde + Triphosphate (R09959, EC 4.1.2.50). Catalysed by 6-pyruvoyltetrahydropterin/6-carboxytetrahydropterin synthase: PCC8801_0124, PCC8801_2427.
Step 6: 6-Carboxy-5,6,7,8-tetrahydropterin <=> 7-Carboxy-7-carbaguanine. 6-Carboxy-5,6,7,8-tetrahydropterin <=> 7-Carboxy-7-carbaguanine + Ammonia (R10002, EC 4.3.99.3). Catalysed by 7-carboxy-7-deazaguanine synthase: PCC8801_1116.
Step 7: 7-Carboxy-7-carbaguanine <=> 7-Cyano-7-carbaguanine. 2 ATP + Ammonia + 7-Carboxy-7-carbaguanine <=> 2 AMP + 2 Diphosphate + 7-Cyano-7-carbaguanine (R09978, EC 6.3.4.20). Catalysed by 7-cyano-7-deazaguanine synthase: PCC8801_2002.
Step 8: 7-Cyano-7-carbaguanine <=> 7-Aminomethyl-7-carbaguanine. 7-Aminomethyl-7-carbaguanine + 2 NADP+ <=> 7-Cyano-7-carbaguanine + 2 NADPH + 2 H+ (R07605, EC 1.7.1.13). Catalysed by 7-cyano-7-deazaguanine reductase: PCC8801_3009.

Reaction sequence 14
Step 1: Oxaloacetate + Acetyl-CoA <=> Citrate. Citrate + CoA <=> Acetyl-CoA + H2O + Oxaloacetate (R00351, EC 2.3.3.5). Catalysed by 2-methylcitrate synthase: PCC8801_1377.
Step 2: Citrate <=> Isocitrate. Citrate <=> cis-Aconitate + H2O (R01325, EC 4.2.1.3). Catalysed by aconitate hydratase 2 / 2-methylisocitrate dehydratase: PCC8801_1881. Then: Isocitrate <=> cis-Aconitate + H2O (R01900, EC 4.2.1.3). Catalysed by aconitate hydratase 2 / 2-methylisocitrate dehydratase: PCC8801_1881. Alternatively: Citrate <=> Isocitrate (R01324, EC 4.2.1.3). Catalysed by aconitate hydratase 2 / 2-methylisocitrate dehydratase: PCC8801_1881.
Step 3: Isocitrate <=> 2-Oxoglutarate. Isocitrate + NADP+ <=> Oxalosuccinate + NADPH + H+ (R01899, EC 1.1.1.42). Catalysed by isocitrate dehydrogenase: PCC8801_3969. Then: Oxalosuccinate <=> 2-Oxoglutarate + CO2 (R00268, EC 1.1.1.42). Catalysed by isocitrate dehydrogenase: PCC8801_3969. Alternatively: Isocitrate + NADP+ <=> 2-Oxoglutarate + CO2 + NADPH + H+ (R00267, EC 1.1.1.42). Catalysed by isocitrate dehydrogenase: PCC8801_3969.

Reaction sequence 15
Step 1: D-Fructose 6-phosphate <=> D-Glucosamine 6-phosphate. L-Glutamine + D-Fructose 6-phosphate <=> L-Glutamate + D-Glucosamine 6-phosphate (R00768, EC 2.6.1.16). Catalysed by glutamine---fructose-6-phosphate transaminase (isomerizing): PCC8801_3946.
Step 2: D-Glucosamine 6-phosphate <=> alpha-D-Glucosamine 1-phosphate. alpha-D-Glucosamine 1-phosphate <=> D-Glucosamine 6-phosphate (R02060, EC 5.4.2.10). Catalysed by phosphoglucosamine mutase: PCC8801_0818.
Step 3: alpha-D-Glucosamine 1-phosphate <=> N-Acetyl-alpha-D-glucosamine 1-phosphate. Acetyl-CoA + alpha-D-Glucosamine 1-phosphate <=> CoA + N-Acetyl-alpha-D-glucosamine 1-phosphate (R05332, EC 2.3.1.157). Catalysed by bifunctional UDP-N-acetylglucosamine pyrophosphorylase / glucosamine-1-phosphate N-acetyltransferase: PCC8801_4359.
Step 4: N-Acetyl-alpha-D-glucosamine 1-phosphate <=> UDP-N-acetyl-alpha-D-glucosamine. UTP + N-Acetyl-alpha-D-glucosamine 1-phosphate <=> Diphosphate + UDP-N-acetyl-alpha-D-glucosamine (R00416, EC 2.7.7.23). Catalysed by bifunctional UDP-N-acetylglucosamine pyrophosphorylase / glucosamine-1-phosphate N-acetyltransferase: PCC8801_4359.
Step 5: UDP-N-acetyl-alpha-D-glucosamine <=> UDP-N-acetyl-3-(1-carboxyvinyl)-D-glucosamine. Phosphoenolpyruvate + UDP-N-acetyl-alpha-D-glucosamine <=> UDP-N-acetyl-3-(1-carboxyvinyl)-D-glucosamine + Orthophosphate (R00660, EC 2.5.1.7). Catalysed by UDP-N-acetylglucosamine 1-carboxyvinyltransferase: PCC8801_2950.
Step 6: UDP-N-acetyl-3-(1-carboxyvinyl)-D-glucosamine <=> UDP-N-acetylmuramate. UDP-N-acetylmuramate + NAD+ <=> UDP-N-acetyl-3-(1-carboxyvinyl)-D-glucosamine + NADH + H+ (R03191, EC 1.3.1.98). Catalysed by UDP-N-acetylmuramate dehydrogenase: PCC8801_2555. Alternatively: UDP-N-acetylmuramate + NADP+ <=> UDP-N-acetyl-3-(1-carboxyvinyl)-D-glucosamine + NADPH + H+ (R03192, EC 1.3.1.98). Catalysed by UDP-N-acetylmuramate dehydrogenase: PCC8801_2555.

Reaction sequence 16
Step 1: Chorismate <=> Anthranilate. Chorismate + Ammonia <=> Anthranilate + Pyruvate + H2O (R00985, EC 4.1.3.27). Catalysed by anthranilate synthase component I: PCC8801_0377; anthranilate synthase component II: PCC8801_2273. Alternatively: Chorismate + L-Glutamine <=> Anthranilate + Pyruvate + L-Glutamate (R00986, EC 4.1.3.27). Catalysed by anthranilate synthase component I: PCC8801_0377; anthranilate synthase component II: PCC8801_2273.
Step 2: Anthranilate <=> N-(5-Phospho-D-ribosyl)anthranilate. N-(5-Phospho-D-ribosyl)anthranilate + Diphosphate <=> Anthranilate + 5-Phospho-alpha-D-ribose 1-diphosphate (R01073, EC 2.4.2.18). Catalysed by anthranilate phosphoribosyltransferase: PCC8801_3063.
Step 3: N-(5-Phospho-D-ribosyl)anthranilate <=> 1-(2-Carboxyphenylamino)-1-deoxy-D-ribulose 5-phosphate (R03509, EC 5.3.1.24). Catalysed by phosphoribosylanthranilate isomerase: PCC8801_0457.
Step 4: 1-(2-Carboxyphenylamino)-1-deoxy-D-ribulose 5-phosphate <=> Indoleglycerol phosphate. 1-(2-Carboxyphenylamino)-1-deoxy-D-ribulose 5-phosphate <=> Indoleglycerol phosphate + CO2 + H2O (R03508, EC 4.1.1.48). Catalysed by indole-3-glycerol phosphate synthase: PCC8801_3489.
Step 5: Indoleglycerol phosphate <=> L-Tryptophan. L-Serine + Indoleglycerol phosphate <=> L-Tryptophan + D-Glyceraldehyde 3-phosphate + H2O (R02722, EC 4.2.1.20). Catalysed by tryptophan synthase alpha chain: PCC8801_1490; tryptophan synthase beta chain: PCC8801_1749.

Reaction sequence 17
Step 1: L-Aspartate <=> 4-Phospho-L-aspartate. Reaction R00480 (PCC8801_1145), as in step 1 of reaction sequence 11.
Step 2: 4-Phospho-L-aspartate <=> L-Aspartate 4-semialdehyde. Reaction R02291 (PCC8801_2926), as in step 2 of reaction sequence 11.
Step 3: L-Aspartate 4-semialdehyde <=> L-Homoserine. L-Homoserine + NAD+ <=> L-Aspartate 4-semialdehyde + NADH + H+ (R01773, EC 1.1.1.3). Catalysed by homoserine dehydrogenase: PCC8801_0799. Alternatively: L-Homoserine + NADP+ <=> L-Aspartate 4-semialdehyde + NADPH + H+ (R01775, EC 1.1.1.3). Catalysed by homoserine dehydrogenase: PCC8801_0799.
Step 4: L-Homoserine <=> O-Phospho-L-homoserine. ATP + L-Homoserine <=> ADP + O-Phospho-L-homoserine (R01771, EC 2.7.1.39). Catalysed by homoserine kinase: PCC8801_1871.
Step 5: O-Phospho-L-homoserine <=> L-Threonine. O-Phospho-L-homoserine + H2O <=> L-Threonine + Orthophosphate (R01466, EC 4.2.3.1). Catalysed by threonine synthase: PCC8801_1025, PCC8801_4028.

Reaction sequence 18
Step 1: D-Glucose 1-phosphate <=> ADP-glucose. ATP + D-Glucose 1-phosphate <=> Diphosphate + ADP-glucose (R00948, EC 2.7.7.27). Catalysed by glucose-1-phosphate adenylyltransferase: PCC8801_4064.
Step 2: ADP-glucose <=> Amylose. ADP-glucose + Amylose <=> ADP + Amylose (R02421, EC 2.4.1.21). Catalysed by starch synthase: PCC8801_0845, PCC8801_1128.
Step 3: Amylose <=> Starch (R02110, EC 2.4.1.18). Catalysed by 1,4-alpha-glucan branching enzyme: PCC8801_0452, PCC8801_2353; 1,4-alpha-glucan branching enzyme: PCC8801_1304.
Step 4: Starch <=> Maltodextrin. Starch + n H2O <=> (n+1) Maltodextrin (R11261, EC 3.2.1.68). Catalysed by isoamylase: PCC8801_0647, PCC8801_1045, PCC8801_3083.
Step 5: Maltodextrin <=> 1-alpha-D-[(1->4)-alpha-D-Glucosyl](n-1)-alpha-D-glucopyranoside (R01824, EC 5.4.99.15). Catalysed by (1->4)-alpha-D-glucan 1-alpha-D-glucosylmutase: PCC8801_1395.
Step 6: 1-alpha-D-[(1->4)-alpha-D-Glucosyl](n-1)-alpha-D-glucopyranoside <=> alpha,alpha-Trehalose. 1-alpha-D-[(1->4)-alpha-D-Glucosyl](n-1)-alpha-D-glucopyranoside + H2O <=> alpha,alpha-Trehalose + Maltodextrin (R11256, EC 3.2.1.141). Catalysed by maltooligosyltrehalose trehalohydrolase: PCC8801_1394.

Reaction sequence 19
Step 1: Ammonia <=> L-Glutamine. ATP + L-Glutamate + Ammonia <=> ADP + Orthophosphate + L-Glutamine (R00253, EC 6.3.1.2). Catalysed by glutamine synthetase: PCC8801_0808.
Step 2: L-Glutamine <=> Carbamoyl phosphate. 2 ATP + L-Glutamine + HCO3- + H2O <=> 2 ADP + Orthophosphate + L-Glutamate + Carbamoyl phosphate (R00575, EC 6.3.5.5). Catalysed by carbamoyl-phosphate synthase large subunit: PCC8801_0628; carbamoyl-phosphate synthase small subunit: PCC8801_0381.
Step 3: Carbamoyl phosphate <=> L-Citrulline. Carbamoyl phosphate + L-Ornithine <=> Orthophosphate + L-Citrulline (R01398, EC 2.1.3.3). Catalysed by ornithine carbamoyltransferase: PCC8801_3007.
Step 4: L-Citrulline <=> N-(L-Arginino)succinate. ATP + L-Citrulline + L-Aspartate <=> AMP + Diphosphate + N-(L-Arginino)succinate (R01954, EC 6.3.4.5). Catalysed by argininosuccinate synthase: PCC8801_4385.
Step 5: N-(L-Arginino)succinate <=> L-Arginine. N-(L-Arginino)succinate <=> Fumarate + L-Arginine (R01086, EC 4.3.2.1). Catalysed by argininosuccinate lyase: PCC8801_3660.
Step 6: L-Arginine <=> CO2 + Ammonia. L-Arginine + 2 H2O <=> L-Ornithine + CO2 + 2 Ammonia (R13308, EC 3.5.3.27). Catalysed by arginine dihydrolase / ornithine cyclodeaminase: PCC8801_2742.

Reaction sequence 20
Step 1: L-Glutamate <=> N-Acetyl-L-glutamate. Acetyl-CoA + L-Glutamate <=> CoA + N-Acetyl-L-glutamate (R00259, EC 2.3.1.1). Catalysed by glutamate N-acetyltransferase / amino-acid N-acetyltransferase: PCC8801_0969.
Step 2: N-Acetyl-L-glutamate <=> N-Acetyl-L-glutamate 5-phosphate. ATP + N-Acetyl-L-glutamate <=> ADP + N-Acetyl-L-glutamate 5-phosphate (R02649, EC 2.7.2.8). Catalysed by acetylglutamate kinase: PCC8801_1131.
Step 3: N-Acetyl-L-glutamate 5-phosphate <=> N-Acetyl-L-glutamate 5-semialdehyde. N-Acetyl-L-glutamate 5-semialdehyde + Orthophosphate + NADP+ <=> N-Acetyl-L-glutamate 5-phosphate + NADPH + H+ (R03443, EC 1.2.1.38). Catalysed by N-acetyl-gamma-glutamyl-phosphate reductase: PCC8801_1946.
Step 4: N-Acetyl-L-glutamate 5-semialdehyde <=> N-Acetylornithine. N-Acetylornithine + 2-Oxoglutarate <=> N-Acetyl-L-glutamate 5-semialdehyde + L-Glutamate (R02283, EC 2.6.1.11). Catalysed by acetylornithine/N-succinyldiaminopimelate aminotransferase: PCC8801_1986.
Step 5: N-Acetylornithine <=> L-Ornithine. N-Acetylornithine + L-Glutamate <=> L-Ornithine + N-Acetyl-L-glutamate (R02282, EC 2.3.1.35). Catalysed by glutamate N-acetyltransferase / amino-acid N-acetyltransferase: PCC8801_0969.

Reaction sequence 21
Step 1: IMP <=> Xanthosine 5'-phosphate. IMP + NAD+ + H2O <=> Xanthosine 5'-phosphate + NADH + H+ (R01130, EC 1.1.1.205). Catalysed by IMP dehydrogenase: PCC8801_0365.
Step 2: Xanthosine 5'-phosphate <=> GMP. ATP + Xanthosine 5'-phosphate + Ammonia <=> AMP + Diphosphate + GMP (R01230, EC 6.3.5.2). Catalysed by GMP synthase (glutamine-hydrolysing): PCC8801_0694. Alternatively: ATP + Xanthosine 5'-phosphate + L-Glutamine + H2O <=> AMP + Diphosphate + GMP + L-Glutamate (R01231, EC 6.3.5.2). Catalysed by GMP synthase (glutamine-hydrolysing): PCC8801_0694.
Step 3: GMP <=> GDP. ATP + GMP <=> ADP + GDP (R00332, EC 2.7.4.8). Catalysed by guanylate kinase: PCC8801_0195.
Step 4: GDP <=> GTP. ATP + GDP <=> ADP + GTP (R00330, EC 2.7.4.6). Catalysed by nucleoside-diphosphate kinase: PCC8801_2188.

Reaction sequence 22
Step 1: UMP <=> UDP. ATP + UMP <=> ADP + UDP (R00158, EC 2.7.4.22). Catalysed by uridylate kinase: PCC8801_2559.
Step 2: UDP <=> UTP. ATP + UDP <=> ADP + UTP (R00156, EC 2.7.4.6). Catalysed by nucleoside-diphosphate kinase: PCC8801_2188.
Step 3: UTP <=> CTP. ATP + UTP + Ammonia <=> ADP + Orthophosphate + CTP (R00571, EC 6.3.4.2). Catalysed by CTP synthase: PCC8801_0546. Alternatively: ATP + UTP + L-Glutamine + H2O <=> ADP + Orthophosphate + CTP + L-Glutamate (R00573, EC 6.3.4.2). Catalysed by CTP synthase: PCC8801_0546.
Step 4: CTP <=> CDP. ATP + CDP <=> ADP + CTP (R00570, EC 2.7.4.6). Catalysed by nucleoside-diphosphate kinase: PCC8801_2188.

Reaction sequence 23
Step 1: L-Aspartate <=> Iminoaspartate. L-Aspartate + Oxygen <=> Iminoaspartate + Hydrogen peroxide (R00481, EC 1.4.3.16). Catalysed by L-aspartate oxidase: PCC8801_0695.
Step 2: Iminoaspartate <=> Quinolinate. Quinolinate + 2 H2O + Orthophosphate <=> Iminoaspartate + Glycerone phosphate (R04292, EC 2.5.1.72). Catalysed by quinolinate synthase: PCC8801_0787.
Step 3: Quinolinate <=> Nicotinate D-ribonucleotide. Nicotinate D-ribonucleotide + Diphosphate + CO2 <=> Quinolinate + 5-Phospho-alpha-D-ribose 1-diphosphate (R03348, EC 2.4.2.19). Catalysed by nicotinate-nucleotide pyrophosphorylase (carboxylating): PCC8801_4217.
Step 4: Nicotinate D-ribonucleotide <=> Deamino-NAD+. ATP + Nicotinate D-ribonucleotide <=> Diphosphate + Deamino-NAD+ (R03005, EC 2.7.7.18). Catalysed by nicotinate-nucleotide adenylyltransferase: PCC8801_0270.
Step 5: Deamino-NAD+ <=> NAD+. ATP + Deamino-NAD+ + L-Glutamine + H2O <=> AMP + Diphosphate + NAD+ + L-Glutamate (R00257, EC 6.3.5.1). Catalysed by NAD+ synthase (glutamine-hydrolysing): PCC8801_0268, PCC8801_3032.

Reaction sequence 24
Step 1: Pantothenate <=> D-4'-Phosphopantothenate. ATP + Pantothenate <=> ADP + D-4'-Phosphopantothenate (R03018, EC 2.7.1.33). Catalysed by type III pantothenate kinase: PCC8801_3123.
Step 2: D-4'-Phosphopantothenate <=> (R)-4'-Phosphopantothenoyl-L-cysteine. CTP + D-4'-Phosphopantothenate + L-Cysteine <=> CMP + Diphosphate + (R)-4'-Phosphopantothenoyl-L-cysteine (R04231, EC 6.3.2.5). Catalysed by phosphopantothenoylcysteine decarboxylase / phosphopantothenate---cysteine ligase: PCC8801_3641.
Step 3: (R)-4'-Phosphopantothenoyl-L-cysteine <=> Pantetheine 4'-phosphate. (R)-4'-Phosphopantothenoyl-L-cysteine <=> Pantetheine 4'-phosphate + CO2 (R03269, EC 4.1.1.36). Catalysed by phosphopantothenoylcysteine decarboxylase / phosphopantothenate---cysteine ligase: PCC8801_3641.
Step 4: Pantetheine 4'-phosphate <=> Dephospho-CoA. ATP + Pantetheine 4'-phosphate <=> Diphosphate + Dephospho-CoA (R03035, EC 2.7.7.3). Catalysed by pantetheine-phosphate adenylyltransferase: PCC8801_0611.
Step 5: Dephospho-CoA <=> CoA. ATP + Dephospho-CoA <=> ADP + CoA (R00130, EC 2.7.1.24). Catalysed by dephospho-CoA kinase: PCC8801_2501.

Reaction sequence 25
Step 1: GTP <=> (8S)-3',8-Cyclo-7,8-dihydroguanosine 5'-triphosphate. GTP + S-Adenosyl-L-methionine + Reduced acceptor <=> (8S)-3',8-Cyclo-7,8-dihydroguanosine 5'-triphosphate + 5'-Deoxyadenosine + L-Methionine + Acceptor (R09394, EC 4.1.99.22). Catalysed by GTP 3',8-cyclase: PCC8801_1769.
Step 2: (8S)-3',8-Cyclo-7,8-dihydroguanosine 5'-triphosphate <=> Precursor Z. (8S)-3',8-Cyclo-7,8-dihydroguanosine 5'-triphosphate + H2O <=> Precursor Z + Diphosphate (R11372, EC 4.6.1.17). Catalysed by cyclic pyranopterin monophosphate synthase: PCC8801_3482.
Step 3: Precursor Z <=> Molybdopterin. Precursor Z + 2 Thiocarboxy-[sulfur-carrier protein] <=> Molybdopterin + 2 Sulfur-carrier protein (R09395, EC 2.8.1.12). Catalysed by molybdopterin synthase catalytic subunit: PCC8801_0772.
Step 4: Molybdopterin <=> Adenylated molybdopterin. ATP + Molybdopterin <=> Diphosphate + Adenylated molybdopterin (R09726, EC 2.7.7.75). Catalysed by molybdopterin adenylyltransferase: PCC8801_1210.
Step 5: Adenylated molybdopterin <=> Molybdoenzyme molybdenum cofactor. Adenylated molybdopterin + Molybdate <=> Molybdoenzyme molybdenum cofactor + AMP + H2O (R09735, EC 2.10.1.1). Catalysed by molybdopterin molybdotransferase: PCC8801_3584.

Reaction sequence 26
Step 1: Pimeloyl-[acyl-carrier protein] <=> 8-Amino-7-oxononanoate. Pimeloyl-[acyl-carrier protein] + L-Alanine <=> 8-Amino-7-oxononanoate + Acyl-carrier protein + CO2 (R10124, EC 2.3.1.47). Catalysed by 8-amino-7-oxononanoate synthase: PCC8801_0067.
Step 2: New starting compound: Pimeloyl-CoA <=> 8-Amino-7-oxononanoate. Pimeloyl-CoA + L-Alanine <=> 8-Amino-7-oxononanoate + CoA + CO2 (R03210, EC 2.3.1.47). Catalysed by 8-amino-7-oxononanoate synthase: PCC8801_0067.
Step 3: 8-Amino-7-oxononanoate <=> 8-Amino-7-(carboxyamino)nonanoate. 8-Amino-7-oxononanoate + Protein lysine + CO2 <=> 8-Amino-7-(carboxyamino)nonanoate + [Protein]-(S)-2-amino-6-oxohexanoate (R12935, EC 2.6.1.121). Catalysed by 8-amino-7-oxononanoate carboxylating dehydrogenase: PCC8801_2161.
Step 4: 8-Amino-7-(carboxyamino)nonanoate <=> Dethiobiotin. 8-Amino-7-(carboxyamino)nonanoate + ATP <=> Dethiobiotin + ADP + Orthophosphate (R12934, EC 6.3.3.3). Catalysed by dethiobiotin synthetase: PCC8801_2678.
Step 5: Dethiobiotin <=> Biotin. Dethiobiotin + Sulfur donor + 2 S-Adenosyl-L-methionine + 2 e- + 2 H+ <=> Biotin + 2 L-Methionine + 2 5'-Deoxyadenosine (R01078, EC 2.8.1.6). Catalysed by biotin synthase: PCC8801_0144.

Reaction sequence 27
Step 1: IMP <=> N6-(1,2-Dicarboxyethyl)-AMP. GTP + IMP + L-Aspartate <=> GDP + Orthophosphate + N6-(1,2-Dicarboxyethyl)-AMP (R01135, EC 6.3.4.4). Catalysed by adenylosuccinate synthase: PCC8801_0706.
Step 2: N6-(1,2-Dicarboxyethyl)-AMP <=> AMP. N6-(1,2-Dicarboxyethyl)-AMP <=> Fumarate + AMP (R01083, EC 4.3.2.2). Catalysed by adenylosuccinate lyase: PCC8801_3530.
Step 3: AMP <=> ADP. ATP + AMP <=> 2 ADP (R00127, EC 2.7.4.3). Catalysed by adenylate kinase: PCC8801_0233.
Step 4: ADP <=> ATP. ATP + NDP <=> ADP + Nucleoside triphosphate (R00331, EC 2.7.4.6). Catalysed by nucleoside-diphosphate kinase: PCC8801_2188.

Reaction sequence 28
Step 1: Sulfate <=> Adenylyl sulfate. ATP + Sulfate <=> Diphosphate + Adenylyl sulfate (R00529, EC 2.7.7.4). Catalysed by sulfate adenylyltransferase: PCC8801_0556.
Step 2: Adenylyl sulfate <=> 3'-Phosphoadenylyl sulfate. ATP + Adenylyl sulfate <=> ADP + 3'-Phosphoadenylyl sulfate (R00509, EC 2.7.1.25). Catalysed by adenylylsulfate kinase: PCC8801_3998.
Step 3: 3'-Phosphoadenylyl sulfate <=> Sulfite. Thioredoxin + 3'-Phosphoadenylyl sulfate <=> Thioredoxin disulfide + Sulfite + Adenosine 3',5'-bisphosphate (R02021, EC 1.8.4.8). Catalysed by phosphoadenosine phosphosulfate reductase: PCC8801_0262.
Step 4: Sulfite <=> Hydrogen sulfide. Hydrogen sulfide + 6 Oxidized ferredoxin + 3 H2O <=> Sulfite + 6 Reduced ferredoxin + 6 H+ (R00859, EC 1.8.7.1). Catalysed by sulfite reductase (ferredoxin): PCC8801_1640.

Reaction sequence 29
Step 1: Glycine + Lipoylprotein <=> [Protein]-S8-aminomethyldihydrolipoyllysine + CO2 (R03425, EC 1.4.4.2). Catalysed by glycine cleavage system P protein (glycine dehydrogenase): PCC8801_3557.
Step 2: [Protein]-S8-aminomethyldihydrolipoyllysine + Tetrahydrofolate <=> Dihydrolipoylprotein + 5,10-Methylenetetrahydrofolate + Ammonia (R04125, EC 2.1.2.10). Catalysed by glycine cleavage system T protein (aminomethyltransferase): PCC8801_3824.
Step 3: Dihydrolipoylprotein <=> Lipoylprotein. Dihydrolipoylprotein + NAD+ <=> Lipoylprotein + NADH + H+ (R03815, EC 1.8.1.4). Catalysed by dihydrolipoyl dehydrogenase: PCC8801_3920.
Step 4: From the substrate of step 2: Glycine + Tetrahydrofolate <=> Ammonia + 5,10-Methylenetetrahydrofolate. Glycine + Tetrahydrofolate + NAD+ <=> 5,10-Methylenetetrahydrofolate + Ammonia + CO2 + NADH + H+ (R01221, EC 1.4.1.27). Catalysed by glycine cleavage system P protein (glycine dehydrogenase): PCC8801_3557; dihydrolipoyl dehydrogenase: PCC8801_3920; glycine cleavage system T protein (aminomethyltransferase): PCC8801_3824; glycine cleavage system H protein: PCC8801_1269.

Reaction sequence 30
Step 1: 3-Methyl-2-oxobutanoic acid + Acetyl-CoA <=> alpha-Isopropylmalate. alpha-Isopropylmalate + CoA <=> Acetyl-CoA + 3-Methyl-2-oxobutanoic acid + H2O (R01213, EC 2.3.3.13). Catalysed by 2-isopropylmalate synthase: PCC8801_0449, PCC8801_0832.
Step 2: alpha-Isopropylmalate => (2R,3S)-3-Isopropylmalate. alpha-Isopropylmalate <=> 2-Isopropylmaleate + H2O (R03968, EC 4.2.1.33). Catalysed by 3-isopropylmalate/(R)-2-methylmalate dehydratase large subunit: PCC8801_0217; 3-isopropylmalate/(R)-2-methylmalate dehydratase small subunit: PCC8801_3761. Then: (2R,3S)-3-Isopropylmalate <=> 2-Isopropylmaleate + H2O (R04001, EC 4.2.1.33). Catalysed by 3-isopropylmalate/(R)-2-methylmalate dehydratase large subunit: PCC8801_0217; 3-isopropylmalate/(R)-2-methylmalate dehydratase small subunit: PCC8801_3761.
Step 3: (2R,3S)-3-Isopropylmalate <=> 4-Methyl-2-oxopentanoate. (2R,3S)-3-Isopropylmalate + NAD+ <=> (2S)-2-Isopropyl-3-oxosuccinate + NADH + H+ (R04426, EC 1.1.1.85). Catalysed by 3-isopropylmalate dehydrogenase: PCC8801_0340. Then: 4-Methyl-2-oxopentanoate + CO2 <=> (2S)-2-Isopropyl-3-oxosuccinate (R01652). Non-enzymatic.

Reaction sequence 31 (genes listed for only part of it)
Step 1: Acetyl-CoA <=> Malonyl-CoA. ATP + Acetyl-CoA + HCO3- <=> ADP + Orthophosphate + Malonyl-CoA (R00742, EC 6.4.1.2). Catalysed by acetyl-CoA carboxylase, biotin carboxylase subunit: PCC8801_1426; acetyl-CoA carboxylase carboxyl transferase subunit alpha: PCC8801_0910; acetyl-CoA carboxylase carboxyl transferase subunit beta: PCC8801_0202; acetyl-CoA carboxylase biotin carboxyl carrier protein: PCC8801_0548.
Step 2: Malonyl-CoA <=> Malonyl-[acyl-carrier protein]. Malonyl-CoA + Acyl-carrier protein <=> CoA + Malonyl-[acyl-carrier protein] (R01626, EC 2.3.1.39). Catalysed by [acyl-carrier-protein] S-malonyltransferase: PCC8801_1804.
Step 3: From the substrate of step 1: Acetyl-CoA <=> Acetyl-[acyl-carrier protein]. Reaction R01624. No gene is listed for this step.
Step 4: Acetyl-[acyl-carrier protein] + Malonyl-[acyl-carrier protein] <=> Acetoacetyl-[acp]. Reaction R04355 (PCC8801_1179, PCC8801_3248), as in step 1 of reaction sequence 1.
  Alternative to steps 3-4: Acetyl-CoA + Malonyl-[acyl-carrier protein] <=> Acetoacetyl-[acp]. Acetyl-CoA + Malonyl-[acyl-carrier protein] <=> Acetoacetyl-[acp] + CoA + CO2 (R10707, EC 2.3.1.180). Catalysed by 3-oxoacyl-[acyl-carrier-protein] synthase III: PCC8801_1805.

Reaction sequence 32
Step 1: Pyruvate + Thiamin diphosphate => 2-(alpha-Hydroxyethyl)thiamine diphosphate. Pyruvate + Thiamin diphosphate <=> 2-(alpha-Hydroxyethyl)thiamine diphosphate + CO2 (R00014, EC 1.2.4.1, 2.2.1.6). Catalysed by pyruvate dehydrogenase E1 component subunit alpha: PCC8801_4151; pyruvate dehydrogenase E1 component subunit beta: PCC8801_2883; acetolactate synthase I/II/III large subunit: PCC8801_0902, PCC8801_4168; acetolactate synthase I/III small subunit: PCC8801_2457.
Step 2: 2-(alpha-Hydroxyethyl)thiamine diphosphate + Enzyme N6-(lipoyl)lysine <=> [Dihydrolipoyllysine-residue acetyltransferase] S-acetyldihydrolipoyllysine + Thiamin diphosphate (R03270, EC 1.2.4.1). Catalysed by pyruvate dehydrogenase E1 component subunit alpha: PCC8801_4151; pyruvate dehydrogenase E1 component subunit beta: PCC8801_2883.
Step 3: [Dihydrolipoyllysine-residue acetyltransferase] S-acetyldihydrolipoyllysine => Acetyl-CoA + Enzyme N6-(dihydrolipoyl)lysine. Acetyl-CoA + Enzyme N6-(dihydrolipoyl)lysine <=> CoA + [Dihydrolipoyllysine-residue acetyltransferase] S-acetyldihydrolipoyllysine (R02569, EC 2.3.1.12). Catalysed by pyruvate dehydrogenase E2 component (dihydrolipoyllysine-residue acetyltransferase): PCC8801_1231.

Name of this pathway: Metabolic pathways - Rippkaea orientalis PCC 8801
KEGG pathway cyp01100
